L-cysteine biosynthesis III (from L-homocysteine) in Enterobacter hormaechei
Subsystem of Enterobacter-Hormaechei (paromita98/RECONSTRUCTION-OF-GENOME-SCALE-METABOLIC-MODEL), a genome-scale metabolic model of Enterobacter hormaechei. It holds 10 reactions and 3 genes.

reaction | equation | compartment | EC | gene rule | PMID
L-Serine hydro-lyase (adding homocysteine) | L-Serine + Homocysteine <=> H2O + Cystathionine | cytosol | 4.2.1.22, 4.2.1.21 | NZ_CP035385_1_2002197_2000857 | -
L-cystathionine cysteine-lyase (deaminating; 2-oxobutanoate-forming) | H2O + Cystathionine => NH3 + 2-Oxobutyrate + L-Cysteine | cytosol | 4.4.1.1, 4.2.1.15 | NZ_CP035385_1_2000799_1999672 or NZ_CP035385_1_4710778_4709621 | -
L-Cysteine hydrogen-sulfide-lyase (deaminating; pyruvate-forming) | H2O + L-Cysteine => H+ + Pyruvate + NH3 + H2S | cytosol | 4.4.1.13, 4.4.1.6, 4.4.1.8 | NZ_CP035385_1_2000799_1999672 or NZ_CP035385_1_4710778_4709621 | -
L-Cystine L-Cysteine-lyase (deaminating) | H2O + L-Cystine <=> Pyruvate + NH3 + Thiocysteine | cytosol | 4.4.1.13, 4.4.1.6, 4.4.1.8 | NZ_CP035385_1_2000799_1999672 or NZ_CP035385_1_4710778_4709621 | -
L-serine hydro-lyase (adding hydrogen sulfide, L-cysteine-forming) | H+ + L-Serine + H2S <=> H2O + L-Cysteine | cytosol | 4.2.1.22, 4.2.1.21 | NZ_CP035385_1_2002197_2000857 | -
Selenomethionine methanethiol-lyase (deaminating) | H2O + Selenomethionine <=> NH3 + 2-Oxobutyrate + Methaneselenol | cytosol | 4.4.1.1, 4.2.1.15 | NZ_CP035385_1_2000799_1999672 or NZ_CP035385_1_4710778_4709621 | -
Selenocystathionine Lysteine-lyase (deaminating) | H2O + Selenocystathionine <=> NH3 + 2-Oxobutyrate + Selenocysteine | cytosol | 4.4.1.1, 4.2.1.15 | NZ_CP035385_1_2000799_1999672 or NZ_CP035385_1_4710778_4709621 | -
L-Serine hydro-lyase (adding homocysteine) | L-Serine + Selenohomocysteine <=> H2O + Selenocystathionine | cytosol | 4.2.1.22, 4.2.1.21 | NZ_CP035385_1_2002197_2000857 | -
2-Aminobut-2-enoate aminohydrolase (spontaneous) | H2O + 2-Aminobut-2-enoate => NH3 + 2-Oxobutyrate | cytosol | 4.4.1.1, 4.2.1.15 | NZ_CP035385_1_2000799_1999672 or NZ_CP035385_1_4710778_4709621 | -
L-serine hydro-lyase (adding homocysteine; L-cystathionine-forming) | L-Serine + Homocysteine <=> H2O + (2R)-2-azaniumyl-4-{[(2R)-2-azaniumyl-2-carboxylatoethyl]sulfanyl}butanoate | cytosol | 4.2.1.22, 4.2.1.21 | NZ_CP035385_1_2002197_2000857 | -

Genes: NZ_CP035385_1_2000799_1999672, NZ_CP035385_1_4710778_4709621, NZ_CP035385_1_2002197_2000857